EcuniculiEcunIII-L (maureencarey/paradigm): Transport, Inner Membrane
Organism: an organism or community that the file does not name
44 reactions and 7 genes.
The model file names no subsystems; reactions are grouped by the subsystem or pathway that their identifiers have in BiGG, VMH, KEGG or MetaCyc, so a group may be only a fragment of its pathway.

- ATP [cytoplasm] + H2O [cytoplasm] + Isethionic acid [extracellular] => ADP [cytoplasm] + H+ [cytoplasm] + Isethionic acid [cytoplasm] + Phosphate [cytoplasm]. Isethionate transport via ABC system (periplasm), encoded by M970_051190-t41_1-p1. MetaNetX MNXR100880.
- ATP [cytoplasm] + H2O [cytoplasm] + 1,2-ditetradec-7-enoyl-sn-glycerol 3-phosphate [cytoplasm] => ADP [cytoplasm] + H+ [cytoplasm] + 1,2-ditetradec-7-enoyl-sn-glycerol 3-phosphate [periplasm] + Phosphate [cytoplasm]. Phosphatidate transport via ABC system (n-C14:1, periplasm), encoded by M970_030150-t41_1-p1 or M970_101160-t41_1-p1 or M970_111190-t41_1-p1. MetaNetX MNXR102306.
- ATP [cytoplasm] + H2O [cytoplasm] + Phosphatidylserine (ditetradec-7-enoyl, n-C14:1) [cytoplasm] => ADP [cytoplasm] + H+ [cytoplasm] + Phosphate [cytoplasm] + Phosphatidylserine (ditetradec-7-enoyl, n-C14:1) [periplasm]. Phosphatidylserine transport via ABC system (n-C14:1, periplasm), encoded by M970_030150-t41_1-p1. MetaNetX MNXR103220.
- ATP [cytoplasm] + H2O [cytoplasm] + Phosphatidylserine (dihexadec-9-enoyl, n-C16:1) [cytoplasm] => ADP [cytoplasm] + H+ [cytoplasm] + Phosphate [cytoplasm] + Phosphatidylserine (dihexadec-9-enoyl, n-C16:1) [periplasm]. Phosphatidylserine transport via ABC system (n-C16:1, periplasm), encoded by M970_030150-t41_1-p1. MetaNetX MNXR103222.
- ATP [cytoplasm] + H2O [cytoplasm] + Phosphatidylethanolamine (ditetradec-7-enoyl, n-C14:1) [cytoplasm] => ADP [cytoplasm] + H+ [cytoplasm] + Phosphatidylethanolamine (ditetradec-7-enoyl, n-C14:1) [periplasm] + Phosphate [cytoplasm]. Phosphatidylethanolamine transport via ABC system (n-C14:1, periplasm), encoded by M970_030150-t41_1-p1 or M970_101160-t41_1-p1 or M970_111190-t41_1-p1. MetaNetX MNXR102443.
- ATP [cytoplasm] + H2O [cytoplasm] + Phosphatidylethanolamine (dihexadecanoyl, n-C16:0) [cytoplasm] => ADP [cytoplasm] + H+ [cytoplasm] + Phosphatidylethanolamine (dihexadecanoyl, n-C16:0) [periplasm] + Phosphate [cytoplasm]. Phosphatidylethanolamine transport via ABC system (n-C16:0, periplasm), encoded by M970_030150-t41_1-p1 or M970_101160-t41_1-p1 or M970_111190-t41_1-p1. MetaNetX MNXR102444.
- ATP [cytoplasm] + H2O [cytoplasm] + Phosphatidylethanolamine (dihexadec-9enoyl, n-C16:1) [cytoplasm] => ADP [cytoplasm] + H+ [cytoplasm] + Phosphatidylethanolamine (dihexadec-9enoyl, n-C16:1) [periplasm] + Phosphate [cytoplasm]. Phosphatidylethanolamine transport via ABC system (n-C16:1, periplasm), encoded by M970_030150-t41_1-p1 or M970_101160-t41_1-p1 or M970_111190-t41_1-p1. MetaNetX MNXR102445.
- ATP [cytoplasm] + H2O [cytoplasm] + Phosphatidylglycerol (didodecanoyl, n-C12:0) [cytoplasm] => ADP [cytoplasm] + H+ [cytoplasm] + Phosphatidylglycerol (didodecanoyl, n-C12:0) [periplasm] + Phosphate [cytoplasm]. Phosphatidylglycerol transport via ABC system (n-C12:0, periplasm), encoded by M970_030150-t41_1-p1 or M970_101160-t41_1-p1 or M970_111190-t41_1-p1. MetaNetX MNXR102516.
- ATP [cytoplasm] + H2O [cytoplasm] + Phosphatidylglycerol (ditetradecanoyl, n-C14:0) [cytoplasm] => ADP [cytoplasm] + H+ [cytoplasm] + Phosphatidylglycerol (ditetradecanoyl, n-C14:0) [periplasm] + Phosphate [cytoplasm]. Phosphatidylglycerol transport via ABC system (n-C14:0, periplasm), encoded by M970_030150-t41_1-p1 or M970_101160-t41_1-p1 or M970_111190-t41_1-p1. MetaNetX MNXR102517.
- ATP [cytoplasm] + H2O [cytoplasm] + Phosphatidylglycerol (dioctadec-11-enoyl, n-C18:1) [cytoplasm] => ADP [cytoplasm] + H+ [cytoplasm] + Phosphatidylglycerol (dioctadec-11-enoyl, n-C18:1) [periplasm] + Phosphate [cytoplasm]. Phosphatidylglycerol transport via ABC system (n-C18:1, periplasm), encoded by M970_030150-t41_1-p1 or M970_101160-t41_1-p1 or M970_111190-t41_1-p1. MetaNetX MNXR102524.
- ATP [cytoplasm] + H2O [cytoplasm] + Phosphatidylglycerophosphate (dihexadec-9-enoyl, n-C16:1) [cytoplasm] => ADP [cytoplasm] + H+ [cytoplasm] + Phosphatidylglycerophosphate (dihexadec-9-enoyl, n-C16:1) [periplasm] + Phosphate [cytoplasm]. Phosphatidylglycerophosphate transport via ABC system (n-C16:1, periplasm), encoded by M970_030150-t41_1-p1 or M970_101160-t41_1-p1 or M970_111190-t41_1-p1. MetaNetX MNXR102554.
- ATP [cytoplasm] + H2O [cytoplasm] + Phosphatidylglycerophosphate (dioctadecanoyl, n-C18:0) [cytoplasm] => ADP [cytoplasm] + H+ [cytoplasm] + Phosphatidylglycerophosphate (dioctadecanoyl, n-C18:0) [periplasm] + Phosphate [cytoplasm]. Phosphatidylglycerophosphate transport via ABC system (n-C18:0, periplasm), encoded by M970_030150-t41_1-p1 or M970_101160-t41_1-p1 or M970_111190-t41_1-p1. MetaNetX MNXR102555.
- ATP [cytoplasm] + H2O [cytoplasm] + 1,2-didodecanoyl-sn-glycerol 3-phosphate [cytoplasm] => ADP [cytoplasm] + H+ [cytoplasm] + 1,2-didodecanoyl-sn-glycerol 3-phosphate [periplasm] + Phosphate [cytoplasm]. Phosphatidate transport via ABC system (n-C12:0, periplasm), encoded by M970_030150-t41_1-p1 or M970_101160-t41_1-p1 or M970_111190-t41_1-p1. MetaNetX MNXR102304.
- ATP [cytoplasm] + Butanesulfonate [extracellular] + H2O [cytoplasm] => ADP [cytoplasm] + Butanesulfonate [cytoplasm] + H+ [cytoplasm] + Phosphate [cytoplasm]. Butanesulfonate transport via ABC system (periplasm), encoded by M970_051190-t41_1-p1. MetaNetX MNXR96350.
- ATP [cytoplasm] + H2O [cytoplasm] + KDO(2)-lipid IV(A) [cytoplasm] => ADP [cytoplasm] + H+ [cytoplasm] + KDO(2)-lipid IV(A) [extracellular] + Phosphate [cytoplasm]. KDO(2)-lipid IV A transport via ABC system (periplasm), encoded by M970_030150-t41_1-p1 or M970_101160-t41_1-p1 or M970_111190-t41_1-p1. Rhea 35249, 35248; MetaNetX MNXR100899.
- ATP [cytoplasm] + H2O [cytoplasm] + 1,2-dioctadecanoyl-sn-glycerol 3-phosphate [cytoplasm] => ADP [cytoplasm] + H+ [cytoplasm] + 1,2-dioctadecanoyl-sn-glycerol 3-phosphate [periplasm] + Phosphate [cytoplasm]. Phosphatidate transport via ABC system (n-C18:0, periplasm), encoded by M970_030150-t41_1-p1 or M970_101160-t41_1-p1 or M970_111190-t41_1-p1. MetaNetX MNXR102309.
- ATP [cytoplasm] + H2O [cytoplasm] + 1,2-dioctadec-11-enoyl-sn-glycerol 3-phosphate [cytoplasm] => ADP [cytoplasm] + H+ [cytoplasm] + 1,2-dioctadec-11-enoyl-sn-glycerol 3-phosphate [periplasm] + Phosphate [cytoplasm]. Phosphatidate transport via ABC system (n-C18:1, periplasm), encoded by M970_030150-t41_1-p1 or M970_101160-t41_1-p1 or M970_111190-t41_1-p1. MetaNetX MNXR102310.
- ATP [cytoplasm] + H2O [cytoplasm] + Phosphatidylserine (dioctadec-11-enoyl, n-C18:1) [cytoplasm] => ADP [cytoplasm] + H+ [cytoplasm] + Phosphate [cytoplasm] + Phosphatidylserine (dioctadec-11-enoyl, n-C18:1) [periplasm]. Phosphatidylserine transport via ABC system (n-C18:1, periplasm), encoded by M970_030150-t41_1-p1. MetaNetX MNXR103224.
- ATP [cytoplasm] + H2O [cytoplasm] + Phosphatidylethanolamine (didodecanoyl, n-C12:0) [cytoplasm] => ADP [cytoplasm] + H+ [cytoplasm] + Phosphatidylethanolamine (didodecanoyl, n-C12:0) [periplasm] + Phosphate [cytoplasm]. Phosphatidylethanolamine transport via ABC system (n-C12:0, periplasm), encoded by M970_030150-t41_1-p1 or M970_101160-t41_1-p1 or M970_111190-t41_1-p1. MetaNetX MNXR102441.
- ATP [cytoplasm] + H2O [cytoplasm] + Phosphatidylethanolamine (dioctadecanoyl, n-C18:0) [cytoplasm] => ADP [cytoplasm] + H+ [cytoplasm] + Phosphatidylethanolamine (dioctadecanoyl, n-C18:0) [periplasm] + Phosphate [cytoplasm]. Phosphatidylethanolamine transport via ABC system (n-C18:0, periplasm), encoded by M970_030150-t41_1-p1 or M970_101160-t41_1-p1 or M970_111190-t41_1-p1. MetaNetX MNXR102450.
- ATP [cytoplasm] + H2O [cytoplasm] + Phosphatidylethanolamine (dioctadec-11-enoyl, n-C18:1) [cytoplasm] => ADP [cytoplasm] + H+ [cytoplasm] + Phosphatidylethanolamine (dioctadec-11-enoyl, n-C18:1) [periplasm] + Phosphate [cytoplasm]. Phosphatidylethanolamine transport via ABC system (n-C18:1, periplasm), encoded by M970_030150-t41_1-p1 or M970_101160-t41_1-p1 or M970_111190-t41_1-p1. MetaNetX MNXR102459.
- ATP [cytoplasm] + H2O [cytoplasm] + Phosphatidylglycerol (ditetradec-7-enoyl, n-C14:1) [cytoplasm] => ADP [cytoplasm] + H+ [cytoplasm] + Phosphatidylglycerol (ditetradec-7-enoyl, n-C14:1) [periplasm] + Phosphate [cytoplasm]. Phosphatidylglycerol transport via ABC system (n-C14:1, periplasm), encoded by M970_030150-t41_1-p1 or M970_101160-t41_1-p1 or M970_111190-t41_1-p1. MetaNetX MNXR102518.
- ATP [cytoplasm] + H2O [cytoplasm] + Phosphatidylglycerol (dioctadecanoyl, n-C18:0) [cytoplasm] => ADP [cytoplasm] + H+ [cytoplasm] + Phosphatidylglycerol (dioctadecanoyl, n-C18:0) [periplasm] + Phosphate [cytoplasm]. Phosphatidylglycerol transport via ABC system (n-C18:0, periplasm), encoded by M970_030150-t41_1-p1 or M970_101160-t41_1-p1 or M970_111190-t41_1-p1. MetaNetX MNXR102521.
- ATP [cytoplasm] + H2O [cytoplasm] + Phosphatidylglycerophosphate (ditetradecanoyl, n-C14:0) [cytoplasm] => ADP [cytoplasm] + H+ [cytoplasm] + Phosphatidylglycerophosphate (ditetradecanoyl, n-C14:0) [periplasm] + Phosphate [cytoplasm]. Phosphatidylglycerophosphate transport via ABC system (n-C14:0, periplasm), encoded by M970_030150-t41_1-p1 or M970_101160-t41_1-p1 or M970_111190-t41_1-p1. MetaNetX MNXR102551.
- ATP [cytoplasm] + H2O [cytoplasm] + Phosphatidylglycerol (dihexadec-9-enoyl, n-C16:1) [cytoplasm] => ADP [cytoplasm] + H+ [cytoplasm] + Phosphatidylglycerol (dihexadec-9-enoyl, n-C16:1) [periplasm] + Phosphate [cytoplasm]. Phosphatidylglycerol transport via ABC system (n-C16:1, periplasm), encoded by M970_030150-t41_1-p1 or M970_101160-t41_1-p1 or M970_111190-t41_1-p1. MetaNetX MNXR102520.
- ATP [cytoplasm] + H2O [cytoplasm] + Phosphatidylglycerophosphate (dihexadecanoyl, n-C16:0) [cytoplasm] => ADP [cytoplasm] + H+ [cytoplasm] + Phosphatidylglycerophosphate (dihexadecanoyl, n-C16:0) [periplasm] + Phosphate [cytoplasm]. Phosphatidylglycerophosphate transport via ABC system (n-C16:0, periplasm), encoded by M970_030150-t41_1-p1 or M970_101160-t41_1-p1 or M970_111190-t41_1-p1. MetaNetX MNXR102553.
- ATP [cytoplasm] + H2O [cytoplasm] + Phosphatidylglycerophosphate (dioctadec-11-enoyl, n-C18:1) [cytoplasm] => ADP [cytoplasm] + H+ [cytoplasm] + Phosphatidylglycerophosphate (dioctadec-11-enoyl, n-C18:1) [periplasm] + Phosphate [cytoplasm]. Phosphatidylglycerophosphate transport via ABC system (n-C18:1, periplasm), encoded by M970_030150-t41_1-p1 or M970_101160-t41_1-p1 or M970_111190-t41_1-p1. MetaNetX MNXR102558.
- ATP [cytoplasm] + Ethanesulfonate [extracellular] + H2O [cytoplasm] => ADP [cytoplasm] + Ethanesulfonate [cytoplasm] + H+ [cytoplasm] + Phosphate [cytoplasm]. Ethanesulfonate transport via ABC system (periplasm), encoded by M970_051190-t41_1-p1. MetaNetX MNXR97977.
- ATP [cytoplasm] + H2O [cytoplasm] + Phosphatidylserine (didodecanoyl, n-C12:0) [cytoplasm] => ADP [cytoplasm] + H+ [cytoplasm] + Phosphate [cytoplasm] + Phosphatidylserine (didodecanoyl, n-C12:0) [periplasm]. Phosphatidylserine transport via ABC system (n-C12:0, periplasm), encoded by M970_030150-t41_1-p1. MetaNetX MNXR103218.
- ATP [cytoplasm] + H2O [cytoplasm] + Phosphatidylserine (dihexadecanoyl, n-C16:0) [cytoplasm] => ADP [cytoplasm] + H+ [cytoplasm] + Phosphate [cytoplasm] + Phosphatidylserine (dihexadecanoyl, n-C16:0) [periplasm]. Phosphatidylserine transport via ABC system (n-C16:0, periplasm), encoded by M970_030150-t41_1-p1. MetaNetX MNXR103221.
- ATP [cytoplasm] + H2O [cytoplasm] + 1,2-ditetradecanoyl-sn-glycerol 3-phosphate [cytoplasm] => ADP [cytoplasm] + H+ [cytoplasm] + 1,2-ditetradecanoyl-sn-glycerol 3-phosphate [periplasm] + Phosphate [cytoplasm]. Phosphatidate transport via ABC system (n-C14:0, periplasm), encoded by M970_030150-t41_1-p1 or M970_101160-t41_1-p1 or M970_111190-t41_1-p1. MetaNetX MNXR102305.
- ATP [cytoplasm] + H2O [cytoplasm] + 1,2-dihexadecanoyl-sn-glycerol 3-phosphate [cytoplasm] => ADP [cytoplasm] + H+ [cytoplasm] + 1,2-dihexadecanoyl-sn-glycerol 3-phosphate [periplasm] + Phosphate [cytoplasm]. Phosphatidate transport via ABC system (n-C16:0, periplasm), encoded by M970_030150-t41_1-p1 or M970_101160-t41_1-p1 or M970_111190-t41_1-p1. MetaNetX MNXR102307.
- ATP [cytoplasm] + H2O [cytoplasm] + Phosphatidylethanolamine (ditetradecanoyl, n-C14:0) [cytoplasm] => ADP [cytoplasm] + H+ [cytoplasm] + Phosphatidylethanolamine (ditetradecanoyl, n-C14:0) [periplasm] + Phosphate [cytoplasm]. Phosphatidylethanolamine transport via ABC system (n-C14:0, periplasm), encoded by M970_030150-t41_1-p1 or M970_101160-t41_1-p1 or M970_111190-t41_1-p1. MetaNetX MNXR102442.
- ATP [cytoplasm] + Chromate [extracellular] + H2O [cytoplasm] => ADP [cytoplasm] + Chromate [cytoplasm] + H+ [cytoplasm] + Phosphate [cytoplasm]. Chromate transport via ABC system (periplasm), encoded by M970_101460-t41_1-p1. MetaNetX MNXR96912.
- ATP [cytoplasm] + H2O [cytoplasm] + Phosphatidylglycerol (dihexadecanoyl, n-C16:0) [cytoplasm] => ADP [cytoplasm] + H+ [cytoplasm] + Phosphatidylglycerol (dihexadecanoyl, n-C16:0) [periplasm] + Phosphate [cytoplasm]. Phosphatidylglycerol transport via ABC system (n-C16:0, periplasm), encoded by M970_030150-t41_1-p1 or M970_101160-t41_1-p1 or M970_111190-t41_1-p1. MetaNetX MNXR102519.
- ATP [cytoplasm] + H2O [cytoplasm] + Phosphatidylglycerophosphate (didodecanoyl, n-C12:0) [cytoplasm] => ADP [cytoplasm] + H+ [cytoplasm] + Phosphatidylglycerophosphate (didodecanoyl, n-C12:0) [periplasm] + Phosphate [cytoplasm]. Phosphatidylglycerophosphate transport via ABC system (n-C12:0, periplasm), encoded by M970_030150-t41_1-p1 or M970_101160-t41_1-p1 or M970_111190-t41_1-p1. MetaNetX MNXR102550.
- ATP [cytoplasm] + H2O [cytoplasm] + Phosphatidylglycerophosphate (ditetradec-7-enoyl, n-C14:1) [cytoplasm] => ADP [cytoplasm] + H+ [cytoplasm] + Phosphatidylglycerophosphate (ditetradec-7-enoyl, n-C14:1) [periplasm] + Phosphate [cytoplasm]. Phosphatidylglycerophosphate transport via ABC system (n-C14:1, periplasm), encoded by M970_030150-t41_1-p1 or M970_101160-t41_1-p1 or M970_111190-t41_1-p1. MetaNetX MNXR102552.
- Iron (Fe3+) [extracellular] + GTP [cytoplasm] + H2O [cytoplasm] => Iron (Fe3+) [cytoplasm] + GDP [cytoplasm] + H+ [cytoplasm] + Phosphate [cytoplasm]. Iron (III) transport via ABC system (GTP) (periplasm), encoded by M970_061130-t41_1-p1. MetaNetX MNXR99513.
- ATP [cytoplasm] + H2O [cytoplasm] + Sulfoacetate [extracellular] => ADP [cytoplasm] + H+ [cytoplasm] + Phosphate [cytoplasm] + Sulfoacetate [cytoplasm]. Sulfoacetate transport via ABC system (periplasm), encoded by M970_051190-t41_1-p1. MetaNetX MNXR104645.
- ATP [cytoplasm] + H2O [cytoplasm] + Phosphatidylserine (ditetradecanoyl, n-C14:0) [cytoplasm] => ADP [cytoplasm] + H+ [cytoplasm] + Phosphate [cytoplasm] + Phosphatidylserine (ditetradecanoyl, n-C14:0) [periplasm]. Phosphatidylserine transport via ABC system (n-C14:0, periplasm), encoded by M970_030150-t41_1-p1. MetaNetX MNXR103219.
- ATP [cytoplasm] + H2O [cytoplasm] + 1,2-dihexadec-9-enoyl-sn-glycerol 3-phosphate [cytoplasm] => ADP [cytoplasm] + H+ [cytoplasm] + 1,2-dihexadec-9-enoyl-sn-glycerol 3-phosphate [periplasm] + Phosphate [cytoplasm]. Phosphatidate transport via ABC system (n-C16:1, periplasm), encoded by M970_030150-t41_1-p1 or M970_101160-t41_1-p1 or M970_111190-t41_1-p1. MetaNetX MNXR102308.
- ATP [cytoplasm] + H2O [cytoplasm] + Phosphatidylserine (dioctadecanoyl, n-C18:0) [cytoplasm] => ADP [cytoplasm] + H+ [cytoplasm] + Phosphate [cytoplasm] + Phosphatidylserine (dioctadecanoyl, n-C18:0) [periplasm]. Phosphatidylserine transport via ABC system (n-C18:0, periplasm), encoded by M970_030150-t41_1-p1. MetaNetX MNXR103223.
- D-Allose [extracellular] + ATP [cytoplasm] + H2O [cytoplasm] => ADP [cytoplasm] + D-Allose [cytoplasm] + H+ [cytoplasm] + Phosphate [cytoplasm]. D-allose transport via ABC system (periplasm), encoded by M970_111580-t41_1-p1. MetaNetX MNXR95775.
- ATP [cytoplasm] + H2O [cytoplasm] + Sulfite [extracellular] => ADP [cytoplasm] + H+ [cytoplasm] + Phosphate [cytoplasm] + Sulfite [cytoplasm]. Sulfite transport via ABC system (periplasm), encoded by M970_101460-t41_1-p1. MetaNetX MNXR104458.